# De Novo Triacylglycerol Biosynthesis TG(20:0/a-13:0/8:0) (PW142268)

Organism: Mus musculus
Category: Metabolic
Propagated by homology from PW034838

## Reactions among these elements
1. Dihydroxyacetone phosphate + NADH => Glycerol 3-phosphate + NAD; enzyme: Glycerol-3-phosphate dehydrogenase [NAD(+)], cytoplasmic (Gpd1)
2. Eicosanoyl-CoA + Glycerol 3-phosphate => Coenzyme A + LysoPA(20:0/0:0); enzyme: Glycerol-3-phosphate acyltransferase (Gpam)
3. LysoPA(20:0/0:0) + Anteisotridecanoyl-CoA => Coenzyme A + PA(20:0/a-13:0); enzyme: 1-Acyl-sn-glycerol-3-phosphate acyltransferase (Agpat2)
4. PA(20:0/a-13:0) + Water => DG(20:0/a-13:0/0:0) + Phosphate; enzyme: Phosphatidate phosphatase (Lpin1)
5. DG(20:0/a-13:0/0:0) + Octanoyl-CoA => TG(20:0/a-13:0/8:0) + Coenzyme A; enzyme: Diacylglycerol O-acyltransferase

## Proteins
Glycerol-3-phosphate dehydrogenase [NAD(+)], cytoplasmic (Gpd1, P13707); Glycerol-3-phosphate dehydrogenase [NAD(+)], cytoplasmic (Gpd1, Q5DTS5); Glycerol-3-phosphate acyltransferase; 1-acyl-sn-glycerol-3-phosphate acyltransferase

## Genes in the diagram
Gpam, Agpat1, Lpin1, Dgat1

## Metabolites
Anteisotridecanoyl-CoA; Coenzyme A; DG(20:0/a-13:0/0:0); Dihydroxyacetone phosphate; Eicosanoyl-CoA; Glycerol 3-phosphate; Hydrogen Ion; LysoPA(20:0/0:0); NAD; NADH; Octanoyl-CoA; PA(20:0/a-13:0); Phosphate; TG(20:0/a-13:0/8:0); Water

## Summary
A triglyceride (TG, triacylglycerol, TAG, or triacylglyceride) is an ester derived from glycerol and three fatty acids. Triglycerides are the main constituents of body fat in humans and other animals, as well as vegetable fat. They are also present in the blood to enable the bidirectional transference of adipose fat and blood glucose from the liver, and are a major component of human skin oils. (Wikipedia) De novo biosynthesis of triglycerides is also known as the phosphatidic acid pathway, and it is mainly associated with the liver and adipose tissue. All membrane-localized enzymes are coloured dark green in the image. First, dihydroxyacetone phosphate (or glycerone phosphate) from glycolysis is used by the cytosolic enzyme glycerol-3-phosphate dehydrogenase [NAD(+)] to synthesize sn-glycerol 3-phosphate. Second, the mitochondrial outer membrane enzyme glycerol-3-phosphate acyltransferase esterifies an acyl-group to the sn-1 position of sn-glycerol 3-phosphate to form 1-acyl-sn-glycerol 3-phosphate (lysophosphatidic acid or LPA). The next three steps are localized to the endoplasmic reticulum membrane. The enzyme 1-acyl-sn-glycerol-3-phosphate acyltransferase converts LPA into phosphatidic acid (1,2-diacyl-sn-glycerol 3-phosphate) by esterifying an acyl-group to the sn-2 position of the glycerol backbone. Next, magnesium-dependent phosphatidate phosphatase catalyzes the conversion of phosphatidic acid into diacylglycerol. Last, the enzyme diacylglycerol O-acyltransferase synthesizes triacylglycerol from diacylglycerol and a fatty acyl-CoA.